One subsystem of Path2Models BMID000000141925, a genome-scale metabolic model of Caulobacter segnis (strain ATCC 21756 / DSM 7131 / JCM 7823 / NBRC 15250 / LMG 17158 / TK0059): 1 reaction and 1 gene.
The model assigns no subsystems; reactions are grouped by the KEGG pathway of their KEGG reaction, so a group may be only a fragment of its pathway. Arrows are two-way because the pipeline did not curate directions.

1. delta2-isopentenyl-diphosphate:tRNA isopentenyltransferase, EC 2.5.1.75, 2.5.1.8
   Dimethylallyl diphosphate + polynucleotide <-> diphosphate(3-) + tRNA containing 6-isopentenyladenosine  (intracellular)
   Genes: Cseg_1326

Subsystem: Zeatin biosynthesis